Biosynthesis of nucleotide sugars - Babylonia areolata (ivory shell)
KEGG pathway barl01250
Organism: Babylonia areolata (ivory shell) (Eukaryotes > Animals > other Protostomes > Mollusks)
Projected from a reference pathway through KEGG orthologs, so not all of it need apply to this organism.
Only part of this genome's gene assignments is listed here.
Class: Pathway map

UDP-GlcNAc biosynthesis, eukaryotes, Fru-6P => UDP-GlcNAc (module M00892, complete in this genome)
1. D-Fructose 6-phosphate => D-Glucosamine 6-phosphate. Reaction R00768.
2. D-Glucosamine 6-phosphate => N-Acetyl-D-glucosamine 6-phosphate. Acetyl-CoA + D-Glucosamine 6-phosphate <=> CoA + N-Acetyl-D-glucosamine 6-phosphate (R02058, EC 2.3.1.4). Catalysed by glucosamine-phosphate N-acetyltransferase: 143280856.
3. N-Acetyl-D-glucosamine 6-phosphate <=> N-Acetyl-alpha-D-glucosamine 1-phosphate (R08193, EC 5.4.2.3). Catalysed by phosphoacetylglucosamine mutase: 143300342.
4. N-Acetyl-alpha-D-glucosamine 1-phosphate => UDP-N-acetyl-alpha-D-glucosamine. UTP + N-Acetyl-alpha-D-glucosamine 1-phosphate <=> Diphosphate + UDP-N-acetyl-alpha-D-glucosamine (R00416, EC 2.7.7.23). Catalysed by UDP-N-acetylglucosamine/UDP-N-acetylgalactosamine diphosphorylase: 143300969.

GDP-Man biosynthesis, Man => GDP-Man (module M01015, complete in this genome)
1. D-Mannose => D-Mannose 6-phosphate. ATP + D-Mannose <=> ADP + D-Mannose 6-phosphate (R01326, EC 2.7.1.1). Catalysed by hexokinase: 143282901.
2. D-Mannose 6-phosphate <=> D-Mannose 1-phosphate (R01818, EC 5.4.2.8). Catalysed by phosphomannomutase: 143281601.
3. D-Mannose 1-phosphate => GDP-mannose. GTP + D-Mannose 1-phosphate <=> Diphosphate + GDP-mannose (R00885, EC 2.7.7.13). Catalysed by mannose-1-phosphate guanylyltransferase: 143284786.

UDP-Glc biosynthesis, Glc => UDP-Glc (module M00549, complete in this genome)
1. alpha-D-Glucose => alpha-D-Glucose 6-phosphate. ATP + alpha-D-Glucose <=> ADP + alpha-D-Glucose 6-phosphate (R01786, EC 2.7.1.1). Catalysed by hexokinase: 143282901.
2. alpha-D-Glucose 6-phosphate => D-Glucose 1-phosphate. D-Glucose 1-phosphate <=> alpha-D-Glucose 6-phosphate (R00959, EC 5.4.2.2). Catalysed by phosphoglucomutase / phosphopentomutase: 143299049.
3. D-Glucose 1-phosphate => UDP-glucose. Reaction R00289.

UDP-Xyl/L-Ara biosynthesis, UDP-Glc => UDP-Xyl => UDP-L-Ala (module M00997, partly present)
1. UDP-glucose => UDP-glucuronate. UDP-glucose + H2O + 2 NAD+ <=> UDP-glucuronate + 2 NADH + 2 H+ (R00286, EC 1.1.1.22). Catalysed by UDPglucose 6-dehydrogenase: 143283647.
2. UDP-glucuronate => UDP-D-xylose. UDP-glucuronate <=> UDP-D-xylose + CO2 (R01384, EC 4.1.1.35). Catalysed by UDP-glucuronate decarboxylase: 143275640.
3. UDP-D-xylose <=> UDP-L-arabinose. Reaction R01473.

Further reactions
* N-Acetyl-alpha-D-galactosamine 1-phosphate => UDP-N-acetyl-D-galactosamine. UTP + N-Acetyl-alpha-D-galactosamine 1-phosphate <=> Diphosphate + UDP-N-acetyl-D-galactosamine (R10183, EC 2.7.7.83). Catalysed by UDP-N-acetylglucosamine/UDP-N-acetylgalactosamine diphosphorylase: 143300969.
* myo-Inositol => D-Glucuronate. myo-Inositol + Oxygen <=> D-Glucuronate + H2O (R01184, EC 1.13.99.1). Catalysed by inositol oxygenase: 143285750.
* alpha-D-Galactose => alpha-D-Galactose 1-phosphate. ATP + alpha-D-Galactose <=> ADP + alpha-D-Galactose 1-phosphate (R01092, EC 2.7.1.6). Catalysed by galactokinase: 143301920.
* GDP-4-dehydro-6-deoxy-D-mannose => GDP-L-fucose. GDP-L-fucose + NADP+ <=> GDP-4-dehydro-6-deoxy-D-mannose + NADPH + H+ (R05692, EC 1.1.1.271). Catalysed by GDP-L-fucose synthase: 143282676.
* UDP-glucose <=> UDP-alpha-D-galactose (R00291, EC 5.1.3.2). Catalysed by UDP-glucose 4-epimerase: 143280110.
* L-Fucose 1-phosphate => GDP-L-fucose. GTP + L-Fucose 1-phosphate <=> Diphosphate + GDP-L-fucose (R01951, EC 2.7.7.30). Catalysed by fucose-1-phosphate guanylyltransferase: 143284012.
* alpha-D-Glucose 6-phosphate <=> D-Fructose 6-phosphate (R13199, EC 5.3.1.9). Catalysed by glucose-6-phosphate isomerase: 143285492.
* D-Fructose => D-Fructose 6-phosphate. ATP + D-Fructose <=> ADP + D-Fructose 6-phosphate (R00760, EC 2.7.1.1). Catalysed by hexokinase: 143282901.
* D-Glucosamine => D-Glucosamine 6-phosphate. ATP + D-Glucosamine <=> ADP + D-Glucosamine 6-phosphate (R01961, EC 2.7.1.1). Catalysed by hexokinase: 143282901.
* N-Acetyl-D-galactosamine => N-Acetyl-alpha-D-galactosamine 1-phosphate. N-Acetyl-D-galactosamine + ATP <=> N-Acetyl-alpha-D-galactosamine 1-phosphate + ADP (R08967, EC 2.7.1.157). Catalysed by N-acetylgalactosamine kinase: 143282058.

Modules complete in this genome
* UDP-Glc biosynthesis, Glc => UDP-Glc (M00549)
* UDP-Gal biosynthesis, Gal => UDP-Gal (M00554)
* UDP-GlcNAc biosynthesis, eukaryotes, Fru-6P => UDP-GlcNAc (M00892)
* UDP-GlcNAc biosynthesis, GlcNAc => UDP-GlcNAc (M01003)
* GDP-Man biosynthesis, Man => GDP-Man (M01015)
* GDP-Man biosynthesis, Fru-6P => GDP-Man (M01000)
